# Cardiolipin Biosynthesis CL(18:0/18:0/18:0/22:6(4Z,7Z,10Z,13Z,16Z,19Z)) (SMP0078226, PW079242)

Organism: Bos taurus
Category: Metabolite Pathway / Metabolic
Propagated by homology from SMP0028028

## Summary
Cardiolipin (CL) is an important component of the inner mitochondrial membrane where it constitutes about 20% of the total lipid composition. It is essential for the optimal function of numerous enzymes that are involved in mitochondrial energy metabolism. (Wikipedia) Cardiolipin biosynthesis occurs mainly in the mitochondria, but there also exists an alternative synthesis route for CDP-diacylglycerol that takes place in the endoplasmic reticulum. This second route may supplement this pathway. All membrane-localized enzymes are coloured dark green in the image. First, dihydroxyacetone phosphate (or glycerone phosphate) from glycolysis is used by the cytosolic enzyme glycerol-3-phosphate dehydrogenase [NAD(+)] to synthesize sn-glycerol 3-phosphate. Second, the mitochondrial outer membrane enzyme glycerol-3-phosphate acyltransferase esterifies an acyl-group to the sn-1 position of sn-glycerol 3-phosphate to form 1-acyl-sn-glycerol 3-phosphate (lysophosphatidic acid or LPA). Third, the enzyme 1-acyl-sn-glycerol-3-phosphate acyltransferase converts LPA into phosphatidic acid (PA or 1,2-diacyl-sn-glycerol 3-phosphate) by esterifying an acyl-group to the sn-2 position of the glycerol backbone. PA is then transferred to the inner mitochondrial membrane to continue cardiolipin synthesis. Fourth, magnesium-dependent phosphatidate cytidylyltransferase catalyzes the conversion of PA into CDP-diacylglycerol. Fifth, CDP-diacylglycerol--glycerol-3-phosphate 3-phosphatidyltransferase synthesizes phosphatidylglycerophosphate (PGP). Sixth, phosphatidylglycerophosphatase and protein-tyrosine phosphatase dephosphorylates PGP to form phosphatidylglycerol (PG). Last, cardiolipin synthase catalyzes the synthesis of cardiolipin by transferring a phosphatidyl group from a second CDP-diacylglycerol to PG. It requires a divalent metal cation cofactor.

## Reactions
1. NADH + Dihydroxyacetone phosphate + Hydrogen Ion => NAD + Glycerol 3-phosphate; catalyst: Glycerol-3-phosphate dehydrogenase [NAD(+)], cytoplasmic (GPD1)
2. Stearoyl-CoA + Glycerol 3-phosphate => Coenzyme A + LPA(18:0/0:0); catalyst: Dihydroxyacetone phosphate acyltransferase (GNPAT)
3. Stearoyl-CoA + LPA(18:0/0:0) => Coenzyme A + PA(18:0/18:0); catalyst: 1-acyl-sn-glycerol-3-phosphate acyltransferase delta (AGPAT4)
4. Transport: PA(18:0/18:0) [Mitochondrial Outer Membrane] => PA(18:0/18:0) [Mitochondrial Inner Membrane]
5. Cytidine triphosphate + PA(18:0/18:0) => Pyrophosphate + CDP-DG(18:0/18:0); catalyst: Phosphatidate cytidylyltransferase 2 (CDS2); EC 2.7.7.41
6. CDP-DG(18:0/18:0) + Glycerol 3-phosphate => Cytidine monophosphate + PGP(18:0/18:0); catalyst: CDP-diacylglycerol--glycerol-3-phosphate 3-phosphatidyltransferase, mitochondrial (PGS1); EC 2.7.8.5
7. Water + PGP(18:0/18:0) => PG(18:0/18:0) + Phosphate; catalyst: Protein tyrosine phosphatase, mitochondrial 1 (PTPMT1)
8. CDP-DG(18:0/22:6(4Z,7Z,10Z,13Z,16Z,19Z)) + PG(18:0/18:0) => Cytidine monophosphate + CL(18:0/18:0/18:0/22:6(4Z,7Z,10Z,13Z,16Z,19Z)); catalyst: CRLS1 protein (CRLS1)

## Linked pathways
Glycolysis via Dihydroxyacetone phosphate

## Proteins
Glycerol-3-phosphate dehydrogenase [NAD(+)], cytoplasmic (GPD1, Q5EA88); Phosphatidate cytidylyltransferase 2 (CDS2, A0JNC1); Dihydroxyacetone phosphate acyltransferase (GNPAT, A4IF87); CDP-diacylglycerol--glycerol-3-phosphate 3-phosphatidyltransferase, mitochondrial (PGS1, Q2KJ28); CRLS1 protein (CRLS1, A5PJS7); Protein tyrosine phosphatase, mitochondrial 1 (PTPMT1, Q2NKZ7); 1-acyl-sn-glycerol-3-phosphate acyltransferase delta (AGPAT4, Q5E9R2)

## Metabolites
CDP-DG(18:0/18:0); CDP-DG(18:0/22:6(4Z,7Z,10Z,13Z,16Z,19Z)); CL(18:0/18:0/18:0/22:6(4Z,7Z,10Z,13Z,16Z,19Z)); Coenzyme A; Cytidine monophosphate; Cytidine triphosphate; Dihydroxyacetone phosphate; Glycerol 3-phosphate; Hydrogen Ion; LPA(18:0/0:0); NAD; NADH; PA(18:0/18:0); PG(18:0/18:0); PGP(18:0/18:0); Phosphate; Pyrophosphate; Stearoyl-CoA; Water

## References
PMID 22409430, PMID 16305752, PMID 19393038